Riboflavin Metabolism in Klebsiella pneumoniae subsp. pneumoniae MGH 78578
Subsystem of OptFlux repository model iYL1228, a genome-scale metabolic model of Klebsiella pneumoniae subsp. pneumoniae MGH 78578. It holds 1 reaction and 1 gene.

- 5-Amino-6-(5'-phosphoribitylamino)uracil + H2O => 4-(1-D-Ribitylamino)-5-aminouracil + Phosphate in the cytoplasm. pyrimidine phosphatase (EC 3.1.3.-, 3.1.3.104), encoded by KPN_04397.